Pyrimidine catabolism in Streptococcus sobrinus TCI 16
Subsystem of AGORA2 Streptococcus sobrinus TCI 16, a genome-scale metabolic model of Streptococcus sobrinus TCI 16, version 2.01. It holds 11 reactions and 6 genes.

1. DCMP Deaminase (DCMPDA), EC 3.5.4.12
   dCMP + H2O + H+ ⇌ dUMP + Ammonium  (cytosol)
   Genes: IYY_RS0106360
   Rhea 22927; KEGG R01663; MetaNetX MNXR97185

2. 5-Nucleotidase (dUMP) (NTD1), EC 3.1.3.5, 3.1.3.89
   dUMP + H2O → Deoxyuridine + phosphate  (cytosol)
   Genes: IYY_RS0101110 or IYY_RS0101565
   Rhea 29358; KEGG R02102; MetaNetX MNXR102028

3. DUTP Diphosphatase (DUTPDP), EC 3.6.1.-, 3.6.1.23, 3.6.1.9
   dUTP + H2O → dUMP + H+ + Diphosphate  (cytosol)
   Genes: IYY_RS0101160
   Rhea 10251; KEGG R02100; MetaNetX MNXR97822

4. 5-Nucleotidase (UMP) (NTD2), EC 3.1.3.5
   H2O + UMP → phosphate + Uridine  (cytosol)
   Genes: IYY_RS0101565 or IYY_RS0101110
   Rhea 29362; KEGG R00963; MetaNetX MNXR102032

5. Pyrimidine-Nucleoside Phosphorylase (Uracil) (PYNP2r), EC 2.4.2.2, 2.4.2.3
   phosphate + Uridine ⇌ alpha-D-Ribose 1-phosphate + uracil  (cytosol)
   Genes: IYY_RS0107530
   Rhea 24391; KEGG R01876; MetaNetX MNXR103377

6. pyrimidine nucleoside phosphorylase cytosine (PYNP1r), EC 2.4.2.2
   cytosine + alpha-D-Ribose 1-phosphate ⇌ Cytidine + phosphate  (cytosol)
   Genes: IYY_RS0107530
   MetaNetX MNXR4547

7. Cytidine Deaminase (CYTD), EC 3.5.4.5
   Cytidine + H2O + H+ → Ammonium + Uridine  (cytosol)
   Genes: IYY_RS0107520
   Rhea 16072; KEGG R01878; MetaNetX MNXR97039

8. 5-Nucleotidase (dCMP) (NTD3), EC 3.1.3.5, 3.1.3.89
   dCMP + H2O → Deoxycytidine + phosphate  (cytosol)
   Genes: IYY_RS0101110 or IYY_RS0101565
   Rhea 29366; KEGG R01664; MetaNetX MNXR102033

9. Deoxycytidine Deaminase (DCYTD), EC 3.5.4.5
   Deoxycytidine + H2O + H+ → Deoxyuridine + Ammonium  (cytosol)
   Genes: IYY_RS0107520
   Rhea 13436; KEGG R02485; MetaNetX MNXR97207

10. 5-Nucleotidase (CMP) (NTD4), EC 3.1.3.5, 3.1.3.91
   CMP + H2O → Cytidine + phosphate  (cytosol)
   Genes: IYY_RS0101565 or IYY_RS0101110
   Rhea 29370; KEGG R00511; MetaNetX MNXR102034

11. 5-Nucleotidase (dTMP) (NTD5), EC 3.1.3.35, 3.1.3.5, 3.1.3.89
   dTMP + H2O → phosphate + Thymidine  (cytosol)
   Genes: IYY_RS0101110 or IYY_RS0101565
   Rhea 11083; KEGG R01569; MetaNetX MNXR102035

Genes: IYY_RS0107520, IYY_RS0106360, IYY_RS0101160, IYY_RS0101110, IYY_RS0101565, IYY_RS0107530